One subsystem of Path2Models BMID000000142230, a genome-scale metabolic model of Sinorhizobium meliloti (strain BL225C): 31 reactions and 25 genes.
The model assigns no subsystems; reactions are grouped by the KEGG pathway of their KEGG reaction, so a group may be only a fragment of its pathway. Arrows are two-way because the pipeline did not curate directions.

- ATP + L-aspartate(1-) ⇌ 4-phosphonato-L-aspartic acid(2-) + ADP in the intracellular. ATP:L-aspartate 4-phosphotransferase (EC 2.7.2.4), encoded by SinmeB_2444.
- H(+) + 4-phosphonato-L-aspartic acid(2-) + NADPH ⇌ L-aspartate 4-semialdehyde + NADP(+) + phosphate in the intracellular. L-Aspartate-4-semialdehyde:NADP+ oxidoreductase (phosphorylating) (EC 1.2.1.11), encoded by SinmeB_3082.
- H(+) + NADH(2-) + L-aspartate 4-semialdehyde ⇌ L-homoserine zwitterion + NAD(+) in the intracellular. L-Homoserine:NAD+ oxidoreductase (EC 1.1.1.3), encoded by SinmeB_1471.
- H(+) + L-aspartate 4-semialdehyde + NADPH ⇌ L-homoserine zwitterion + NADP(+) in the intracellular. L-homoserine:NADP+ oxidoreductase (EC 1.1.1.3), encoded by SinmeB_1471.
- CoA + O-succinyl-L-homoserinate(1-) ⇌ L-homoserine zwitterion + succinyl-CoA(5-) in the intracellular. Succinyl-CoA:L-homoserine O-succinyltransferase (EC 2.3.1.46), encoded by SinmeB_2950.
- adenine + 5-S-methyl-5-thio-alpha-D-ribofuranose ⇌ 5'-S-methyl-5'-thioadenosine + H2O in the intracellular. Methylthioadenosine methylthioribohydrolase (EC 3.2.2.16, 3.2.2.9), encoded by SinmeB_3421.
- H2O + L-cystathionine dizwitterion ⇌ homocysteine zwitterion + NH4(+) + pyruvate in the intracellular. L-cystathionine L-homocysteine-lyase (deaminating; pyruvate-forming) (EC 4.4.1.8), encoded by SinmeB_1110 or SinmeB_5779.
- O-succinyl-L-homoserinate(1-) + hydrogen sulfide ⇌ homocysteine zwitterion + succinate(2-) in the intracellular. O4-succinyl-L-homoserine:hydrogen sulfide S-(3-amino-3-carboxypropyl)transferase (EC 2.5.1.-, 2.5.1.48, 4.2.99.9), encoded by SinmeB_0142.
- L-methionine zwitterion + (6S)-5,6,7,8-tetrahydrofolate ⇌ homocysteine zwitterion + 5-methyltetrahydrofolate(2-) in the intracellular. 5-Methyltetrahydrofolate:L-homocysteine S-methyltransferase (EC 2.1.1.13, 2.1.1.14), encoded by SinmeB_1784 or SinmeB_1801 or SinmeB_2808.
- S-adenosyl-L-homocysteine + H2O ⇌ homocysteine zwitterion + adenosine in the intracellular. S-Adenosyl-L-homocysteine hydrolase (EC 3.3.1.1), encoded by SinmeB_3145.
- O-acetyl-L-homoserine zwitterion + hydrogen sulfide ⇌ homocysteine zwitterion + acetate in the intracellular. O-acetyl-L-homoserine:hydrogen sulfide S-(3-amino-3-carboxypropyl)transferase (EC 2.5.1.49, 4.2.99.10, 4.2.99.8), encoded by SinmeB_0877.
- acetate + L-cysteine zwitterion ⇌ O-acetyl-L-serine zwitterion + hydrogen sulfide in the intracellular. O3-acetyl-L-serine:hydrogen-sulfide 2-amino-2-carboxyethyltransferase (EC 2.5.1.47, 2.5.1.49, 2.5.1.65, 4.2.99.8), encoded by SinmeB_1362 or SinmeB_3446.
- CoA + O-acetyl-L-serine zwitterion ⇌ acetyl-CoA(4-) + L-serine in the intracellular. acetyl-CoA:L-serine O-acetyltransferase (EC 2.3.1.30), encoded by SinmeB_1114.
- 2-aminoacrylic acid + H2O ⇌ L-serine in the intracellular. L-Serine hydro-lyase (EC 4.3.1.17), encoded by SinmeB_1037.
- H2O + L-cysteine zwitterion ⇌ H(+) + NH4(+) + pyruvate + hydrogen sulfide in the intracellular. L-Cysteine hydrogen-sulfide-lyase (deaminating; pyruvate-forming) (EC 4.1.99.1, 4.4.1.1, 4.4.1.8), encoded by SinmeB_1110 or SinmeB_5779.
- H2O + L-methionine zwitterion ⇌ NH4(+) + 2-oxobutanoate + methanethiol in the intracellular. L-methionine methanethiol-lyase (deaminating;2-oxobutanoate-forming) (EC 4.4.1.11), encoded by SinmeB_2102.
- H2O + L-cystine zwitterion ⇌ NH4(+) + pyruvate + 3-disulfanyl-L-alanine zwitterion in the intracellular. L-Cystine L-Cysteine-lyase (deaminating) (EC 4.4.1.1, 4.4.1.8), encoded by SinmeB_1110 or SinmeB_5779.
- H2O + dioxygen + L-methionine zwitterion ⇌ NH4(+) + hydrogen peroxide + 4-methylthio-2-oxobutanoate in the intracellular. L-Methionine:oxygen oxidoreductase (deaminating) (EC 1.4.3.2), encoded by SinmeB_3413.
- 4-methylthio-2-oxobutanoate + L-glutamate ⇌ 2-oxoglutarate + L-methionine zwitterion in the intracellular. R07396 (EC 2.6.1.2, 2.6.1.42, 2.6.1.5, 2.6.1.57, 2.6.1.6, 2.6.1.73), encoded by SinmeB_3413.
- 2-oxoglutarate + L-cysteate(1-) ⇌ 3-sulfonatopyruvate(2-) + L-glutamate in the intracellular. L-cysteate:2-oxoglutarate aminotransferase (EC 2.6.1.1), encoded by SinmeB_2152 or SinmeB_3058.
- 2-oxoglutarate + 3-sulfino-L-alanine ⇌ 3-sulfinyl-pyruvate + L-glutamate in the intracellular. 3-sulfino-L-alanine:2-oxoglutarate aminotransferase (EC 2.6.1.-, 2.6.1.1), encoded by SinmeB_2152 or SinmeB_3058.
- 2-oxoglutarate + L-cysteine zwitterion ⇌ 3-mercaptopyruvate + L-glutamate in the intracellular. L-Cysteine:2-oxoglutarate aminotransferase (EC 2.6.1.1, 2.6.1.3), encoded by SinmeB_2152 or SinmeB_3058.
- pyruvate + trioxidosulfanidosulfate(1-) ⇌ 3-mercaptopyruvate + HSO(3)(-) in the intracellular. 3-Mercaptopyruvate:cyanide sulfurtransferase (EC 2.8.1.2), encoded by SinmeB_1364 or SinmeB_3682.
- 2-oxoglutarate + L-cysteine zwitterion ⇌ 3-mercaptopyruvate + glutamate(1-) in the intracellular. L-cysteine:2-oxoglutarate aminotransferase (EC 2.6.1.1), encoded by SinmeB_2152 or SinmeB_3058.
- H(+) + thioredoxin + trioxidosulfanidosulfate(1-) + O-acetyl-L-homoserine zwitterion ⇌ homocysteine zwitterion + thioredoxin disulfide + acetate + HSO(3)(-) in the intracellular. O-acetyl-L-homoserine acetate-lyase (L-homocysteine forming) (EC 2.5.1.49), encoded by SinmeB_0877.
- H(+) + S-adenosyl-L-homocysteine + L-methionine zwitterion ⇌ homocysteine zwitterion + S-adenosyl-L-methionine in the intracellular. S-Adenosyl-L-methionine:L-homocysteine S-methyltransferase (EC 2.1.1.-, 2.1.1.10), encoded by SinmeB_1784 or SinmeB_1801 or SinmeB_2808.
- H2O + ATP + L-methionine zwitterion ⇌ diphosphate(3-) + S-adenosyl-L-methionine + phosphate in the intracellular. ATP:L-methionine S-adenosyltransferase (EC 2.5.1.6), encoded by SinmeB_0044.
- H(+) + a DNA 5-methylcytosine + S-adenosyl-L-homocysteine ⇌ DNA-Cytosines + S-adenosyl-L-methionine in the intracellular. S-Adenosyl-L-methionine:DNA (cytosine-5-)-methyltransferase (EC 2.1.1.37), encoded by SinmeB_1335.
- homocysteine zwitterion + betaine ⇌ N,N-dimethylglycine zwitterion + L-methionine zwitterion in the intracellular. Trimethylaminoacetate:L-homosysteine S-methyltransferase (EC 2.1.1.5), encoded by SinmeB_1784 or SinmeB_1801 or SinmeB_2808.
- homocysteine zwitterion + 5-methyltetrahydropteroyltri-L-glutamate(4-) ⇌ tetrahydropteroyltri-L-glutamate(4-) + L-methionine zwitterion in the intracellular. 5-Methyltetrahydropteroyltri-L-glutamate:L-homocysteine S-methyltransferase (EC 2.1.1.14), encoded by SinmeB_1784 or SinmeB_1801 or SinmeB_2808.
- adenine + S-(5-deoxy-D-ribos-5-yl)-L-homocysteine zwitterion ⇌ S-adenosyl-L-homocysteine + H2O in the intracellular. S-Adenosyl-L-homocysteine homocysteinylribohydrolase (EC 3.2.2.9), encoded by SinmeB_3421.

Subsystem: Cysteine and methionine metabolism